One subsystem of Lactobacillus crispatus strain UMNLC14 (Tjmoutinho/Lactobacillus), a genome-scale metabolic model of Lactobacillus crispatus: 13 reactions and 11 genes.
The model file names no subsystems; reactions are grouped by the subsystem or pathway that their identifiers have in BiGG, VMH, KEGG or MetaCyc, so a group may be only a fragment of its pathway.

1. UTP:D-Tagatose 6-phosphate 1-phosphotransferase, EC 2.7.1.11
   UTP + D-Tagatose 6-phosphate <-> UDP + H+ + D-Tagatose 1,6-biphosphate  (cytosol)
   Genes: 47770__SBML_DOTOSBML_DOT__peg_._42 or 47770__SBML_DOTOSBML_DOT__peg_._43

2. CTP:D-Tagatose 6-phosphate 1-phosphotransferase, EC 2.7.1.11
   CTP + D-Tagatose 6-phosphate <-> H+ + CDP + D-Tagatose 1,6-biphosphate  (cytosol)
   Genes: 47770__SBML_DOTOSBML_DOT__peg_._42 or 47770__SBML_DOTOSBML_DOT__peg_._43

3. ATP:D-tagatose-6-phosphate 1-phosphotransferase, EC 2.7.1.11, 2.7.1.144, 2.7.1.56
   ATP + D-Tagatose 6-phosphate <-> ADP + H+ + D-Tagatose 1,6-biphosphate  (cytosol)
   Genes: 47770__SBML_DOTOSBML_DOT__peg_._164 or 47770__SBML_DOTOSBML_DOT__peg_._1793 or (47770__SBML_DOTOSBML_DOT__peg_._42 or 47770__SBML_DOTOSBML_DOT__peg_._43) or 47770__SBML_DOTOSBML_DOT__peg_._904

4. ITP:D-Tagatose 6-phosphate 1-phosphotransferase, EC 2.7.1.11
   ITP + D-Tagatose 6-phosphate <-> H+ + IDP + D-Tagatose 1,6-biphosphate  (cytosol)
   Genes: 47770__SBML_DOTOSBML_DOT__peg_._42 or 47770__SBML_DOTOSBML_DOT__peg_._43

5. UDPglucose 4-epimerase, EC 5.1.3.2
   UDP-glucose <-> UDP-galactose  (cytosol)
   Genes: 47770__SBML_DOTOSBML_DOT__peg_._768

6. UDP-D-galactopyranose furanomutase, EC 5.4.99.9
   UDP-galactose <-> UDP-D-galacto-1,4-furanose  (cytosol)
   Genes: 47770__SBML_DOTOSBML_DOT__peg_._1517

7. UTP:alpha-D-galactose-1-phosphate uridylyltransferase, EC 2.7.7.10
   UTP + D-Galactose 1-phosphate <-> PPi + UDP-galactose  (cytosol)
   Genes: 47770__SBML_DOTOSBML_DOT__peg_._1511 or 47770__SBML_DOTOSBML_DOT__peg_._905

8. a-galactosidase (stachyose), EC 3.2.1.22
   H2O + Stachyose -> Galactose + Melitose  (cytosol)
   Genes: 47770__SBML_DOTOSBML_DOT__peg_._913

9. melibiose galactohydrolase, EC 3.2.1.22
   H2O + Melibiose <-> D-Glucose + Galactose  (cytosol)
   Genes: 47770__SBML_DOTOSBML_DOT__peg_._913

10. ATP:D-galactose 1-phosphotransferase, EC 2.7.1.6
   ATP + Galactose <-> ADP + H+ + D-Galactose 1-phosphate  (cytosol)
   Genes: 47770__SBML_DOTOSBML_DOT__peg_._904

11. Raffinose galactohydrolase, EC 3.2.1.22
   H2O + Melitose -> Sucrose + Galactose  (cytosol)
   Genes: 47770__SBML_DOTOSBML_DOT__peg_._913

12. sucrose glucohydrolase, EC 3.2.1.10, 3.2.1.20, 3.2.1.48
   H2O + Sucrose -> D-Glucose + D-Fructose  (cytosol)
   Genes: 47770__SBML_DOTOSBML_DOT__peg_._369

13. rxn03838, EC 3.2.1.22
   H2O + Manninotriose -> Galactose + Melibiose  (cytosol)
   Genes: 47770__SBML_DOTOSBML_DOT__peg_._913

Genes: 47770__SBML_DOTOSBML_DOT__peg_._42, 47770__SBML_DOTOSBML_DOT__peg_._43, 47770__SBML_DOTOSBML_DOT__peg_._164, 47770__SBML_DOTOSBML_DOT__peg_._1793, 47770__SBML_DOTOSBML_DOT__peg_._904, 47770__SBML_DOTOSBML_DOT__peg_._768, 47770__SBML_DOTOSBML_DOT__peg_._369, 47770__SBML_DOTOSBML_DOT__peg_._1517, 47770__SBML_DOTOSBML_DOT__peg_._913, 47770__SBML_DOTOSBML_DOT__peg_._1511, 47770__SBML_DOTOSBML_DOT__peg_._905

Subsystem: Galactose metabolism